Vitamin B12 metabolism in Homo sapiens
Subsystem of blankName (kaist-sbml/BtaSBML2964), a genome-scale metabolic model of Homo sapiens. It holds 4 reactions and 2 genes.

1. MAR08613
   2 aquacob(III)alamin + NADH → 2 cob(II)alamin + H+ + 2 H2O + NAD+  (cytosol)
   Rhea 24474, 24472; KEGG R00097; MetaNetX MNXR96475

2. Methionine Synthase (MAR03138), EC 2.1.1.13
   cob(II)alamin + SAM → SAH + Methylcobalamin  (cytosol)
   Evidence: PMID 10377254
   MetaNetX MNXR103686

3. ATP:cob(I)alamin Co-beta-adenosyltransferase (MAR08615), EC 2.5.1.17
   cob(II)alamin + NADH ⇌ cob(I)alamin + H+ + NAD+  (mitochondria)
   Genes: MMAB or MMAA
   KEGG R01492; MetaNetX MNXR106387

4. ATP:cob(I)alamin Co-beta-adenosyltransferase (MAR08616), EC 2.5.1.17
   ATP + cob(I)alamin + H+ ⇌ cobamide-coenzyme + triphosphate  (mitochondria)
   Genes: MMAB or MMAA
   KEGG R01492; MetaNetX MNXR96476

Genes: MMAB, MMAA